Generic genome-scale metabolic model of Homo sapiens (QuantitativeBiology/ai-hackathon-humangem): O-glycan metabolism
Organism: Homo sapiens
19 reactions and 31 genes.

1. Galnac Transferase, Golgi Apparatus (MAR01353), EC 2.4.1.41
   UDP-N-acetyl-D-galactosamine + Protein-Linked Serine Or Threonine Residue (O-Glycosylation Site) -> H+ + Tn-antigen + UDP  (Golgi apparatus)
   Genes: GALNT7 or GALNT3 or GALNT12 or GALNT8 or GALNT15 or GALNT5 or GALNT6 or GALNT1 or GALNT2 or GALNT13 or GALNT14 or GALNT10 or GALNT11 or GALNT9 or GALNT4
   Evidence: PMID 10767557, 12417297, 12507512, 12634319, 15147861, 9765313

2. UDP-GlcNAc:betaGal beta-1,3-N-acetylglucosaminyltransferase (Tn-antigen) (MAR07174), EC 2.4.1.147
   Tn-antigen + UDP-N-acetylglucosamine -> core 3 + H+ + UDP  (Golgi apparatus)
   Genes: B3GNT6 Closed in the default model.

3. core 3 to core 4 conversion (MAR07175), EC 2.4.1.148
   core 3 + UDP-N-acetylglucosamine -> core 4 + H+ + UDP  (Golgi apparatus)
   Genes: GCNT3 or B3GNT6 Closed in the default model.

4. Tn-antigen to G00031 conversion (MAR07180), EC 2.4.1.102
   Tn-antigen + UDP-N-acetylglucosamine -> G00031 + H+ + UDP  (Golgi apparatus)
   Genes: GCNT3 or GCNT4 or GCNT1

5. beta-1,4-galactosyltransferase (G00031) (MAR07181), EC 2.4.1.-
   G00031 + UDP-galactose -> G00032 + H+ + UDP  (Golgi apparatus)
   Genes: B4GALT5

6. ST6 N-acetylgalactosaminide alpha-2,6-sialyltransferase (CMP-N-acetylneuraminate) (MAR07183), EC 2.4.3.3
   CMP-N-acetylneuraminate + Tn-antigen -> CMP + H+ + sialyl-Tn antigen  (Golgi apparatus)
   Genes: ST6GALNAC1 Closed in the default model.

7. N-acetylgalactosaminide beta-1,3-galactosyltransferase (Tn-antigen) (MAR07438), EC 2.4.1.122
   Tn-antigen + UDP-galactose -> H+ + T-antigen + UDP  (Golgi apparatus)
   Genes: C1GALT1 or C1GALT1C1

8. beta-galactoside alpha-2,3-sialyltransferase (CMP-N-acetylneuraminate) (MAR07171), EC 2.4.3.4
   CMP-N-acetylneuraminate + T-antigen -> CMP + H+ + sialyl-T antigen  (Golgi apparatus)
   Genes: ST3GAL1 or ST3GAL4 or ST3GAL2

9. ST6 N-acetylgalactosaminide alpha-2,6-sialyltransferase (CMP-N-acetylneuraminate) (MAR07172), EC 2.4.3.3
   CMP-N-acetylneuraminate + sialyl-T antigen -> CMP + disialyl-T antigen + H+  (Golgi apparatus)
   Genes: ST6GALNAC1 Closed in the default model.

10. T-antigen to core 2 conversion (MAR07440), EC 2.4.1.102
   T-antigen + UDP-N-acetylglucosamine -> core 2 + H+ + UDP  (Golgi apparatus)
   Genes: GCNT3 or GCNT4 or GCNT1

11. alpha-1,4-N-acetylglucosaminyltransferase (core 2) (MAR08255), EC 2.4.1.-
   core 2 + UDP-N-acetylglucosamine -> glcnac-alpha-1,4-core 2 + H+ + UDP  (Golgi apparatus)
   Genes: A4GNT Closed in the default model.

12. alpha-1,4-N-acetylglucosaminyltransferase (T-antigen) (MAR08254), EC 2.4.1.-
   T-antigen + UDP-N-acetylglucosamine -> glcnac-alpha-1,4-core 1 + H+ + UDP  (Golgi apparatus)
   Genes: A4GNT Closed in the default model.

13. Tn-antigen to core 5 conversion (MAR08256)
   Tn-antigen + UDP-N-acetyl-D-galactosamine -> core 5 + H+ + UDP  (Golgi apparatus)

14. glucosaminyl (N-acetyl) transferase (Tn-antigen) (MAR08257), EC 2.4.1.102
   Tn-antigen + UDP-N-acetylglucosamine -> core 6 + H+ + UDP  (Golgi apparatus)
   Genes: GCNT1 Closed in the default model.

15. core 6 to F1alpha conversion (MAR08258)
   core 6 + UDP-galactose -> F1alpha + H+ + UDP  (Golgi apparatus)

16. Tn-antigen to core 7 conversion (MAR08260)
   Tn-antigen + UDP-N-acetyl-D-galactosamine -> core 7 + H+ + UDP  (Golgi apparatus)

17. Tn-antigen to core 8 conversion (MAR08261)
   Tn-antigen + UDP-galactose -> core 8 + H+ + UDP  (Golgi apparatus)

18. [protein] to [protein]-L-serine conversion (MAR07197)
   [protein] + serine -> [protein]-L-serine + H2O  (cytosol)

19. polypeptide N-acetylgalactosaminyltransferase ([protein]-L-serine) (MAR07436), EC 2.4.1.41
   [protein]-L-serine + UDP-N-acetyl-D-galactosamine -> H+ + Tn-antigen + UDP  (Golgi apparatus)
   Genes: GALNT16 or GALNT7 or GALNT18 or GALNT3 or GALNT12 or GALNT8 or GALNT15 or GALNT5 or GALNT6 or GALNT1 or GALNT2 or GALNT13 or GALNT14 or GALNT10 or GALNTL6 or GALNT11 or GALNT9 or GALNT17 or GALNT4

Genes: GALNT7, GALNT3, GALNT12, GALNT8, GALNT15, GALNT5, GALNT6, GALNT1, GALNT2, GALNT13, GALNT14, GALNT10, GALNT11, GALNT9, GALNT4, ST3GAL1, ST3GAL4, ST3GAL2, ST6GALNAC1, B3GNT6, GCNT3, GCNT4, GCNT1, B4GALT5, GALNT16, GALNT18, GALNTL6, GALNT17, C1GALT1, C1GALT1C1, A4GNT